One subsystem of 108.0 (lanl/friendlyNets), a genome-scale metabolic model of Spirosoma linguale: 14 reactions and 10 genes.
The model file names no subsystems; reactions are grouped by the subsystem or pathway that their identifiers have in BiGG, VMH, KEGG or MetaCyc, so a group may be only a fragment of its pathway.

reaction | equation | compartment | EC | gene rule | PMID
ATP:D-fructose-1-phosphate 6-phosphotransferase | D-fructose-1-phosphate + ATP => ADP + H+ + D-fructose-1,6-bisphosphate | cytosol | 2.7.1.56 | ADB39548.1 | -
D-Fructose 1-phosphate D-glyceraldehyde-3-phosphate-lyase | D-fructose-1-phosphate <=> D-Glyceraldehyde + Glycerone-phosphate | cytosol | 4.1.2.13 | ADB36319.1 | -
L-Rhamnulose-1-phosphate lactaldehyde-lyase | L-Rhamnulose 1-phosphate <=> Glycerone-phosphate + L-Lactaldehyde | cytosol | 4.1.2.19 | ADB37847.1 and ADB37847.1 | -
GDP-L-fucose:NADP+ 4-oxidoreductase (3,5-epimerizing) | GDP-L-fucose + NADP <=> NADPH + H+ + GDP-4-dehydro-D-rhamnose | cytosol | 1.1.1.271 | ADB41653.1 | -
D-Glucitol:NAD+ 2-oxidoreductase | Sorbitol + NAD <=> NADH + H+ + D-Fructose | cytosol | 1.1.1.124, 1.1.1.138, 1.1.1.14 | ADB40057.1 | -
L-Rhamnose ketol-isomerase | L-Rhamnose <=> L-Rhamnulose | cytosol | 5.3.1.14 | ADB37849.1 | -
L-Rhamnose ketol-isomerase | beta-L-Rhamnose <=> L-Rhamnulose | cytosol | 5.3.1.14 | ADB37849.1 | -
L-Rhamnose ketol-isomerase | alpha-L-Rhamnose <=> L-Rhamnulose | cytosol | 5.3.1.14 | ADB37849.1 | -
D-Mannose 6-phosphate 1,6-phosphomutase | D-mannose-6-phosphate <=> D-Mannose1-phosphate | cytosol | 5.4.2.8 | ADB38870.1 | -
GTP:alpha-D-mannose-1-phosphate guanylyltransferase | D-Mannose1-phosphate + GTP => PPi + GDP-mannose | cytosol | 2.7.7.13 | ADB41168.1 | -
GDP-mannose 4,6-hydro-lyase (GDP-4-dehydro-6-deoxy-D-mannose-forming) | GDP-mannose => GDP-4-dehydro-D-rhamnose + H2O | cytosol | 4.2.1.47 | ADB41125.1 | -
GDP-mannose mannophosphohydrolase | H2O + GDP-mannose <=> 2 H+ + GMP + D-Mannose1-phosphate | cytosol | 3.6.1.-, 3.6.1.21 | ADB36803.1 | -
GDP:D-mannose-1-phosphate guanylyltransferase | GDP + D-Mannose1-phosphate => Phosphate + GDP-mannose | cytosol | 2.7.7.22 | ADB41168.1 | -
D-mannose-6-phosphate aldose-ketose-isomerase | D-mannose-6-phosphate => 6-O-phosphonato-beta-D-fructofuranose | cytosol | 5.3.1.8 | - | -

Genes: ADB41125.1, ADB41168.1, ADB39548.1, ADB36803.1, ADB36319.1, ADB41653.1, ADB40057.1, ADB37849.1, ADB37847.1, ADB38870.1

Subsystem: Fructose and mannose metabolism